One subsystem of AGORA 1.03 Enterococcus faecalis OG1RF, ATCC 47077, a genome-scale metabolic model of Enterococcus faecalis OG1RF, ATCC 47077: 5 reactions and 4 genes.

reaction | equation | compartment | EC | gene rule | PMID
Acetylornithine deacetylase, reversible | N(2)-acetyl-L-ornithine + H2O ⇌ acetate + Ornithine | cytosol | - | 474186.10.peg.1929 or 474186.10.peg.2415 | -
ornithine carbamoyltransferase | Carbamoyl phosphate + Ornithine ⇌ L-citrulline + H+ + phosphate | cytosol | 2.1.3.3 | 474186.10.peg.97 or 474186.10.peg.1928 | -
Ornithine Decarboxylase | H+ + Ornithine → CO2 + Putrescine | cytosol | 4.1.1.17 | - | -
Spermidine Synthase | S-Adenosylmethioninamine + Putrescine → 5-Methylthioadenosine + H+ + Spermidine | cytosol | 2.5.1.16 | - | -
L-Glutamate 5-Semialdehyde Dehydratase (Spontaneous) | L-Glutamate 5-semialdehyde → 1-Pyrroline-5-carboxylate + H2O + H+ | cytosol | - | - | -

Subsystem: Urea cycle